metaCycRxns (SysBioChalmers/RAVEN): okenone biosynthesis
Organism: an organism or community that the file does not name
6 reactions.

- an oxidized electron carrier + Neurosporene → Lycopene + A(H2). all-trans-neurosporene desaturase, no gene assigned. PMID 17662111.
- Lycopene → gamma-Carotene. rxn03646 (EC 5.5.1.19), no gene assigned. PMID 8344419, 7919981, 7550379, 8624411, 11943208, 17606904.
- gamma-Carotene + H2O → 1'-Hydroxy-gamma-carotene. rxn07347 (EC 4.2.1.131), no gene assigned. PMID 21921032.
- 1'-Hydroxy-gamma-carotene → 1'-hydroxy-1',2'-dihydro-beta,psi-caroten-4'-one. RXN-16056, no gene assigned. PMID 21921032.
- 1'-hydroxy-1',2'-dihydro-beta,psi-caroten-4'-one + S-Adenosyl-L-methionine → S-Adenosyl-homocysteine + Thiothece-474 + H+. RXN-16057, no gene assigned. PMID 21921032.
- 2 an oxidized electron carrier + Thiothece-474 → Okenone + 2 A(H2). gamma-carotene desaturasemethyltransferase (EC 1.3.99.40), no gene assigned. PMID 21921032.